One subsystem of AGORA2 Escherichia coli EC4437, a genome-scale metabolic model of Escherichia coli EC4437, version 2.01: 20 reactions and 17 genes.

1. 1-deoxy-D-xylulose 5-phosphate synthase, EC 4.1.3.37
   Glyceraldehyde 3-phosphate + H+ + Pyruvate => CO2 + 1-deoxy-D-xylulose 5-phosphate  (cytosol)
   Genes: 1005533.3.684.peg

2. 1-deoxy-D-xylulose reductoisomerase, reversible, EC 1.1.1.267
   1-deoxy-D-xylulose 5-phosphate + H+ + NADPH <=> 2-C-methyl-D-erythritol 4-phosphate + NADP+  (cytosol)
   Genes: ECEC4437_RS23510 or WP_000811924.1

3. 2-C-methyl-D-erythritol 4-phosphate cytidylyltransferase, EC 2.7.7.60
   2-C-methyl-D-erythritol 4-phosphate + CTP + H+ => 4-(cytidine 5-diphospho)-2-C-methyl-D-erythritol + Diphosphate  (cytosol)
   Genes: WP_000246158.1 or ECEC4437_RS08105

4. 4-(cytidine 5-diphospho)-2-C-methyl-D-erythritol kinase, EC 2.7.1.148
   4-(cytidine 5-diphospho)-2-C-methyl-D-erythritol + ATP => 2-phospho-4-(cytidine 5-diphospho)-2-C-methyl-D-erythritol + ADP + H+  (cytosol)
   Genes: ECEC4437_RS16790

5. 2-C-methyl-D-erythritol 2,4-cyclodiphosphate synthase, EC 4.6.1.12
   2-phospho-4-(cytidine 5-diphospho)-2-C-methyl-D-erythritol => 2-C-methyl-D-erythritol 2,4-cyclodiphosphate + CMP  (cytosol)
   Genes: WP_001219242.1 or ECEC4437_RS08110

6. 2C-methyl-D-erythritol 2,4 cyclodiphosphate dehydratase, EC 1.17.7.1
   2-C-methyl-D-erythritol 2,4-cyclodiphosphate + NADH => 1-hydroxy-2-methyl-2-(E)-butenyl 4-diphosphate + H2O + NAD+  (cytosol)
   Genes: ECEC4437_RS09110

7. 1-hydroxy-2-methyl-2-(E)-butenyl 4-diphosphate reductase (dmpp), EC 1.17.1.2
   1-hydroxy-2-methyl-2-(E)-butenyl 4-diphosphate + H+ + NADH => Dimethylallyl diphosphate + H2O + NAD+  (cytosol)
   Genes: WP_001166395.1 or ECEC4437_RS24205

8. Dimethylallyl-diphosphate:aspulvinone-E dimethylallyltransferase
   Aspulvinone E + 2 Dimethylallyl diphosphate <=> Aspulvinone H + 2 Diphosphate  (cytosol)
   Genes: ECEC4437_RS01360

9. 4-hydroxy-3-methylbut-2-enyl diphosphate reductase (NADP), reversible, EC 1.17.1.2
   1-hydroxy-2-methyl-2-(E)-butenyl 4-diphosphate + H+ + NADPH <=> Dimethylallyl diphosphate + H2O + NADP+  (cytosol)
   Genes: WP_001166395.1 or ECEC4437_RS24205

10. dimethylallyl-diphosphate:leachianone-G 2-dimethylallyltransferase
   Dimethylallyl diphosphate + Leachianone G <=> Diphosphate + Sophoraflavanone G  (cytosol)
   Genes: ECEC4437_RS00660

11. dimethylallyl-diphosphate:naringenin 8-dimethylallyltransferase
   Dimethylallyl diphosphate + Naringenin <=> Flavaprenin + Diphosphate  (cytosol)
   Genes: ECEC4437_RS01920

12. 1-hydroxy-2-methyl-2-(E)-butenyl 4-diphosphate reductase (ipdp), EC 1.17.1.2
   1-hydroxy-2-methyl-2-(E)-butenyl 4-diphosphate + H+ + NADH => H2O + Isopentenyl diphosphate + NAD+  (cytosol)
   Genes: WP_001166395.1 or ECEC4437_RS24205

13. geranylgeranyltranstransferase, EC 2.5.1.81
   2-trans,6-trans,10-trans-geranylgeranyl diphosphate(3-) + Isopentenyl diphosphate => all-trans-Pentaprenyl diphosphate + Diphosphate  (cytosol)
   Genes: ECEC4437_RS05805 or WP_001047341.1

14. trans-pentaprenyltranstransferase, EC 2.5.1.90
   Isopentenyl diphosphate + all-trans-Pentaprenyl diphosphate => all-trans-Hexaprenyl diphosphate + Diphosphate  (cytosol)
   Genes: WP_001047341.1 or ECEC4437_RS05805

15. trans-hexaprenyltranstransferase, EC 2.5.1.30
   all-trans-Hexaprenyl diphosphate + Isopentenyl diphosphate => all-trans-Heptaprenyl diphosphate + Diphosphate  (cytosol)
   Genes: WP_001047341.1 or ECEC4437_RS05805

16. all-trans-Heptaprenyltransferase, EC 2.5.1.90
   all-trans-Heptaprenyl diphosphate + Isopentenyl diphosphate => all-trans-Octaprenyl diphosphate + Diphosphate  (cytosol)
   Genes: WP_001047341.1 or ECEC4437_RS05805

17. prenyl transferase, EC 2.5.1.30
   Farnesyl diphosphate + 4 Isopentenyl diphosphate => all-trans-Heptaprenyl diphosphate + 4 Diphosphate  (cytosol)

18. isopentenyl-diphosphateNAD(P)+ oxidoreductase, EC 1.17.1.2
   1-hydroxy-2-methyl-2-(E)-butenyl 4-diphosphate + H+ + NADPH => H2O + Isopentenyl diphosphate + NADP+  (cytosol)
   Genes: WP_001166395.1 or ECEC4437_RS24205

19. S-prenyl-L-cysteine:oxygen oxidoreductase
   H2O + O2 + Prenyl-L-cysteine => L-cysteine + Hydrogen peroxide + Prenal  (cytosol)
   Genes: WP_001301936.1

20. solanesyl-diphosphate:4-hydroxybenzoate nonaprenyltransferase
   4-hydroxybenzoate + all-trans-Nonaprenyl diphosphate; solanesyl diphosphate <=> Nonaprenyl-4-hydroxybenzoate + Diphosphate  (cytosol)
   Genes: ECEC4437_RS01360

Genes: ECEC4437_RS16790, ECEC4437_RS01360, WP_001166395.1, ECEC4437_RS24205, ECEC4437_RS23510, WP_000811924.1, 1005533.3.684.peg, ECEC4437_RS05805, WP_001047341.1, ECEC4437_RS00660, ECEC4437_RS09110, WP_001219242.1, ECEC4437_RS08110, WP_000246158.1, ECEC4437_RS08105, ECEC4437_RS01920, WP_001301936.1

Subsystem: Terpenoid backbone biosynthesis